GCA_000156175.1 (dienerlab/2026_strain_course): L-tyrosine biosynthesis I
Organism: an organism or community that the file does not name
12 reactions and 1 gene.

1. methionine aminotransferase (rxn11208_c0), EC 2.6.1.1, 2.6.1.57, 2.6.1.5, 2.6.1.27
   L-Tyrosine + 4-methylthio 2-oxobutyrate <=> L-Methionine + p-hydroxyphenylpyruvate  (cytosol)
   Genes: GG692711_1_12

2. 2-keto-4-methylthiobutyrate transamination (rxn05108_c0), EC 2.6.1.1, 2.6.1.57, 2.6.1.27
   L-Glutamate + 4-methylthio 2-oxobutyrate <=> L-Methionine + 2-Oxoglutarate  (cytosol)
   Genes: GG692711_1_12

3. L-Aspartate:2-oxoglutarate aminotransferase (rxn00260_c0), EC 2.6.1.1, 2.6.1.57, 2.6.1.27
   2-Oxoglutarate + L-Aspartate <=> Oxaloacetate + L-Glutamate  (cytosol)
   Genes: GG692711_1_12

4. L-Tryptophan:2-oxoglutarate aminotransferase (rxn00483_c0), EC 2.6.1.1, 2.6.1.57, 2.6.1.27
   2-Oxoglutarate + L-Tryptophan <=> L-Glutamate + Indolepyruvate  (cytosol)
   Genes: GG692711_1_12

5. L-Phenylalanine:2-oxoglutarate aminotransferase (rxn00493_c0), EC 2.6.1.1, 2.6.1.57, 2.6.1.27
   2-Oxoglutarate + L-Phenylalanine <=> L-Glutamate + Phenylpyruvate  (cytosol)
   Genes: GG692711_1_12

6. L-Tyrosine:2-oxoglutarate aminotransferase (rxn00527_c0), EC 2.6.1.1, 2.6.1.57, 2.6.1.27
   2-Oxoglutarate + L-Tyrosine <=> L-Glutamate + p-hydroxyphenylpyruvate  (cytosol)
   Genes: GG692711_1_12

7. L-Cysteine:2-oxoglutarate aminotransferase (rxn00647_c0), EC 2.6.1.1, 2.6.1.57, 2.6.1.27
   2-Oxoglutarate + L-Cysteine <=> L-Glutamate + Mercaptopyruvate  (cytosol)
   Genes: GG692711_1_12

8. L-Cysteate:2-oxoglutarate aminotransferase (rxn01757_c0), EC 2.6.1.1, 2.6.1.57, 2.6.1.27
   2-Oxoglutarate + L-Cysteate <=> L-Glutamate + 3-Sulfopyruvate  (cytosol)
   Genes: GG692711_1_12

9. 3-Sulfino-L-alanine:2-oxoglutarate aminotransferase (rxn01906_c0), EC 2.6.1.1, 2.6.1.57, 2.6.1.27
   2-Oxoglutarate + 3-Sulfinoalanine <=> L-Glutamate + 3-Sulfinopyruvate  (cytosol)
   Genes: GG692711_1_12

10. 5-Hydroxy-L-tryptophan:2-oxoglutarate aminotransferase (rxn01947_c0), EC 2.6.1.1, 2.6.1.57, 2.6.1.27
   2-Oxoglutarate + 5-Hydroxy-L-tryptophan <=> L-Glutamate + 5-Hydroxyindolepyruvate  (cytosol)
   Genes: GG692711_1_12

11. L-erythro-4-Hydroxyglutamate:2-oxoglutarate aminotransferase (rxn15507_c0), EC 2.6.1.1, 2.6.1.57, 2.6.1.27
   2-Oxoglutarate + (2S,4R)-2-amino-4-hydroxypentanedioate <=> L-Glutamate + (2R)-2-hydroxy-4-oxopentanedioate  (cytosol)
   Genes: GG692711_1_12

12. L-arogenate:2-oxoglutarate aminotransferase (rxn01270_c0), EC 2.6.1.1, 2.6.1.57, 2.6.1.27
   Oxaloacetate + Pretyrosine <=> L-Aspartate + Prephenate  (cytosol)
   Genes: GG692711_1_12